Croceibacter_0 (cgj-tang/MAMBO_MCMC_run): Reactions with no subsystem (part 2 of 2)
Organism: an organism or community that the file does not name
275 reactions and 177 genes.

- 13-methyl-3-hydroxy-tetra-decanoyl-ACP <=> H2O + 13-methyl-trans-tetra-dec-2-enoyl-ACP in the cytosol_0. 13-methyl-3-hydroxy-tetra-decanoyl-ACP hydro-lyase (EC 4.2.1.0), encoded by (kb|g.381.peg.1738) or (kb|g.381.peg.192).
- NADH + H+ + 13-methyl-trans-tetra-dec-2-enoyl-ACP => NAD + 13-methyl-tetra-decanoyl-ACP in the cytosol_0. 13-methyl-trans-tetra-dec-2-enoyl-ACP:NAD+ oxidoreductase (A-specific) (EC 1.3.1.0), encoded by kb|g.381.peg.448.
- H+ + Malonyl-acyl-carrierprotein- + 13-methyl-tetra-decanoyl-ACP => CO2 + ACP + 15-methyl-3-oxo-hexa-decanoyl-ACP in the cytosol_0. 13-methyl-tetra-decanoyl-ACP:malonyl-[acyl-carrier-protein] C-acyltransferase (decarboxylating) (EC 2.3.1.0), encoded by ((kb|g.381.peg.968) or (kb|g.381.peg.2375) or (kb|g.381.peg.808)) and ((kb|g.381.peg.313) or (kb|g.381.peg.2324) or (kb|g.381.peg.2189) or (kb|g.381.peg.2034)).
- NADPH + H+ + 15-methyl-3-oxo-hexa-decanoyl-ACP <=> NADP + 15-methyl-3-hydroxy-hexa-decanoyl-ACP in the cytosol_0. 15-methyl-3-oxo-hexa-decanoyl-ACP:NADP+ oxidoreductase (EC 1.1.1.0), encoded by (kb|g.381.peg.566) or (kb|g.381.peg.2581) or (kb|g.381.peg.132) or (kb|g.381.peg.512) or (kb|g.381.peg.2178) or (kb|g.381.peg.1142).
- 15-methyl-3-hydroxy-hexa-decanoyl-ACP <=> H2O + 15-methyl-trans-hexa-dec-2-enoyl-ACP in the cytosol_0. 15-methyl-3-hydroxy-hexa-decanoyl-ACP hydro-lyase (EC 4.2.1.0), encoded by (kb|g.381.peg.1738) or (kb|g.381.peg.192).
- NADH + H+ + 15-methyl-trans-hexa-dec-2-enoyl-ACP => NAD + 15-methyl-hexa-decanoyl-ACP in the cytosol_0. 15-methyl-trans-hexa-dec-2-enoyl-ACP:NAD+ oxidoreductase (A-specific) (EC 1.3.1.0), encoded by kb|g.381.peg.448.
- CoA + 15-methyl-hexa-decanoyl-ACP => fa11coa + ACP in the cytosol_0. 15-methyl-hexa-decanoyl-ACP:[acyl-carrier-protein] transferase (EC 2.3.1.0), encoded by unknown gene.
- NADPH + H+ + 15-methyl-trans-hexa-dec-2-enoyl-ACP => NADP + 15-methyl-hexa-decanoyl-ACP in the cytosol_0. 15-methyl-trans-hexa-dec-2-enoyl-ACP:NADP+ oxidoreductase (A-specific) (EC 1.3.1.0), encoded by kb|g.381.peg.1901.
- NADPH + H+ + 13-methyl-trans-tetra-dec-2-enoyl-ACP => NADP + 13-methyl-tetra-decanoyl-ACP in the cytosol_0. 13-methyl-trans-tetra-dec-2-enoyl-ACP:NADP+ oxidoreductase (A-specific) (EC 1.3.1.0), encoded by kb|g.381.peg.1901.
- NADPH + H+ + 11-methyl-trans-dodec-2-enoyl-ACP => NADP + 11-methyl-dodecanoyl-ACP in the cytosol_0. 11-methyl-trans-dodec-2-enoyl-ACP:NADP+ oxidoreductase (A-specific) (EC 1.3.1.0), encoded by kb|g.381.peg.1901.
- H+ + Malonyl-acyl-carrierprotein- + 6-methyl-heptanoyl-ACP => CO2 + ACP + 8-methyl-3-oxo-nonanoyl-ACP in the cytosol_0. 6-methyl-heptanoyl-ACP:malonyl-[acyl-carrier-protein] C-acyltransferase (decarboxylating) (EC 2.3.1.0), encoded by ((kb|g.381.peg.968) or (kb|g.381.peg.2375) or (kb|g.381.peg.808)) and ((kb|g.381.peg.313) or (kb|g.381.peg.2324) or (kb|g.381.peg.2189) or (kb|g.381.peg.2034)).
- NADPH + H+ + 8-methyl-3-oxo-nonanoyl-ACP <=> NADP + 8-methyl-3-hydroxy-nonanoyl-ACP in the cytosol_0. 8-methyl-3-oxo-nonanoyl-ACP:NADP+ oxidoreductase (EC 1.1.1.0), encoded by (kb|g.381.peg.566) or (kb|g.381.peg.2581) or (kb|g.381.peg.132) or (kb|g.381.peg.512) or (kb|g.381.peg.2178) or (kb|g.381.peg.1142).
- 8-methyl-3-hydroxy-nonanoyl-ACP <=> H2O + 8-methyl-trans-non-2-enoyl-ACP in the cytosol_0. 8-methyl-3-hydroxy-nonanoyl-ACP hydro-lyase (EC 4.2.1.0), encoded by (kb|g.381.peg.1738) or (kb|g.381.peg.192).
- NADH + H+ + 8-methyl-trans-non-2-enoyl-ACP => NAD + 8-methyl-nonanoyl-ACP in the cytosol_0. 8-methyl-trans-non-2-enoyl-ACP:NAD+ oxidoreductase (A-specific) (EC 1.3.1.0), encoded by kb|g.381.peg.448.
- H+ + Malonyl-acyl-carrierprotein- + 8-methyl-nonanoyl-ACP => CO2 + ACP + 10-methyl-3-oxo-undecanoyl-ACP in the cytosol_0. 8-methyl-nonanoyl-ACP:malonyl-[acyl-carrier-protein] C-acyltransferase (decarboxylating) (EC 2.3.1.0), encoded by ((kb|g.381.peg.968) or (kb|g.381.peg.2375) or (kb|g.381.peg.808)) and ((kb|g.381.peg.313) or (kb|g.381.peg.2324) or (kb|g.381.peg.2189) or (kb|g.381.peg.2034)).
- NADPH + H+ + 10-methyl-3-oxo-undecanoyl-ACP <=> NADP + 10-methyl-3-hydroxy-undecanoyl-ACP in the cytosol_0. 10-methyl-3-oxo-undecanoyl-ACP:NADP+ oxidoreductase (EC 1.1.1.0), encoded by (kb|g.381.peg.566) or (kb|g.381.peg.2581) or (kb|g.381.peg.132) or (kb|g.381.peg.512) or (kb|g.381.peg.2178) or (kb|g.381.peg.1142).
- 10-methyl-3-hydroxy-undecanoyl-ACP <=> H2O + 10-methyl-trans-undec-2-enoyl-ACP in the cytosol_0. 10-methyl-3-hydroxy-undecanoyl-ACP hydro-lyase (EC 4.2.1.0), encoded by (kb|g.381.peg.1738) or (kb|g.381.peg.192).
- NADH + H+ + 10-methyl-trans-undec-2-enoyl-ACP => NAD + 10-methyl-undecanoyl-ACP in the cytosol_0. 10-methyl-trans-undec-2-enoyl-ACP:NAD+ oxidoreductase (A-specific) (EC 1.3.1.0), encoded by kb|g.381.peg.448.
- H+ + Malonyl-acyl-carrierprotein- + 10-methyl-undecanoyl-ACP => CO2 + ACP + 12-methyl-3-oxo-tridecanoyl-ACP in the cytosol_0. 10-methyl-undecanoyl-ACP:malonyl-[acyl-carrier-protein] C-acyltransferase (decarboxylating) (EC 2.3.1.0), encoded by ((kb|g.381.peg.968) or (kb|g.381.peg.2375) or (kb|g.381.peg.808)) and ((kb|g.381.peg.313) or (kb|g.381.peg.2324) or (kb|g.381.peg.2189) or (kb|g.381.peg.2034)).
- NADPH + H+ + 12-methyl-3-oxo-tridecanoyl-ACP <=> NADP + 12-methyl-3-hydroxy-tridecanoyl-ACP in the cytosol_0. 12-methyl-3-oxo-tridecanoyl-ACP:NADP+ oxidoreductase (EC 1.1.1.0), encoded by (kb|g.381.peg.566) or (kb|g.381.peg.2581) or (kb|g.381.peg.132) or (kb|g.381.peg.512) or (kb|g.381.peg.2178) or (kb|g.381.peg.1142).
- 12-methyl-3-hydroxy-tridecanoyl-ACP <=> H2O + 12-methyl-trans-tridec-2-enoyl-ACP in the cytosol_0. 12-methyl-3-hydroxy-tridecanoyl-ACP hydro-lyase (EC 4.2.1.0), encoded by (kb|g.381.peg.1738) or (kb|g.381.peg.192).
- NADPH + H+ + 12-methyl-trans-tridec-2-enoyl-ACP => NADP + 12-methyl-tridecanoyl-ACP in the cytosol_0. 12-methyl-trans-tridec-2-enoyl-ACP:NADP+ oxidoreductase (A-specific) (EC 1.3.1.0), encoded by kb|g.381.peg.1901.
- H+ + Malonyl-acyl-carrierprotein- + 12-methyl-tridecanoyl-ACP => CO2 + ACP + 14-methyl-3-oxo-pentadecanoyl-ACP in the cytosol_0. 12-methyl-tridecanoyl-ACP:malonyl-[acyl-carrier-protein] C-acyltransferase (decarboxylating) (EC 2.3.1.0), encoded by ((kb|g.381.peg.968) or (kb|g.381.peg.2375) or (kb|g.381.peg.808)) and ((kb|g.381.peg.313) or (kb|g.381.peg.2324) or (kb|g.381.peg.2189) or (kb|g.381.peg.2034)).
- NADPH + H+ + 14-methyl-3-oxo-pentadecanoyl-ACP <=> NADP + 14-methyl-3-hydroxy-pentadecanoyl-ACP in the cytosol_0. 14-methyl-3-oxo-pentadecanoyl-ACP:NADP+ oxidoreductase (EC 1.1.1.0), encoded by (kb|g.381.peg.566) or (kb|g.381.peg.2581) or (kb|g.381.peg.132) or (kb|g.381.peg.512) or (kb|g.381.peg.2178) or (kb|g.381.peg.1142).
- 14-methyl-3-hydroxy-pentadecanoyl-ACP <=> H2O + 14-methyl-trans-pentadec-2-enoyl-ACP in the cytosol_0. 14-methyl-3-hydroxy-pentadecanoyl-ACP hydro-lyase (EC 4.2.1.0), encoded by (kb|g.381.peg.1738) or (kb|g.381.peg.192).
- NADPH + H+ + 14-methyl-trans-pentadec-2-enoyl-ACP => NADP + 14-methyl-pentadecanoyl-ACP in the cytosol_0. 14-methyl-trans-pentadec-2-enoyl-ACP:NADP+ oxidoreductase (A-specific) (EC 1.3.1.0), encoded by kb|g.381.peg.1901.
- NADH + H+ + 14-methyl-trans-pentadec-2-enoyl-ACP => NAD + 14-methyl-pentadecanoyl-ACP in the cytosol_0. 14-methyl-trans-pentadec-2-enoyl-ACP:NAD+ oxidoreductase (A-specific) (EC 1.3.1.0), encoded by kb|g.381.peg.448.
- NADH + H+ + 12-methyl-trans-tridec-2-enoyl-ACP => NAD + 12-methyl-tridecanoyl-ACP in the cytosol_0. 12-methyl-trans-tridec-2-enoyl-ACP:NAD+ oxidoreductase (A-specific) (EC 1.3.1.0), encoded by kb|g.381.peg.448.
- NADPH + H+ + 10-methyl-trans-undec-2-enoyl-ACP => NADP + 10-methyl-undecanoyl-ACP in the cytosol_0. 10-methyl-trans-undec-2-enoyl-ACP:NADP+ oxidoreductase (A-specific) (EC 1.3.1.0), encoded by kb|g.381.peg.1901.
- NADPH + H+ + 8-methyl-trans-non-2-enoyl-ACP => NADP + 8-methyl-nonanoyl-ACP in the cytosol_0. 8-methyl-trans-non-2-enoyl-ACP:NADP+ oxidoreductase (A-specific) (EC 1.3.1.0), encoded by kb|g.381.peg.1901.
- H+ + Malonyl-acyl-carrierprotein- + 7-methyl-octanoyl-ACP => CO2 + ACP + 9-methyl-3-oxo-decanoyl-ACP in the cytosol_0. 7-methyl-octanoyl-ACP:malonyl-[acyl-carrier-protein] C-acyltransferase (decarboxylating) (EC 2.3.1.0), encoded by ((kb|g.381.peg.968) or (kb|g.381.peg.2375) or (kb|g.381.peg.808)) and ((kb|g.381.peg.313) or (kb|g.381.peg.2324) or (kb|g.381.peg.2189) or (kb|g.381.peg.2034)).
- NADPH + H+ + 9-methyl-3-oxo-decanoyl-ACP <=> NADP + 9-methyl-3-hydroxy-decanoyl-ACP in the cytosol_0. 9-methyl-3-oxo-decanoyl-ACP:NADP+ oxidoreductase (EC 1.1.1.0), encoded by (kb|g.381.peg.566) or (kb|g.381.peg.2581) or (kb|g.381.peg.132) or (kb|g.381.peg.512) or (kb|g.381.peg.2178) or (kb|g.381.peg.1142).
- 9-methyl-3-hydroxy-decanoyl-ACP <=> H2O + 9-methyl-trans-dec-2-enoyl-ACP in the cytosol_0. 9-methyl-3-hydroxy-decanoyl-ACP hydro-lyase (EC 4.2.1.0), encoded by (kb|g.381.peg.1738) or (kb|g.381.peg.192).
- NADH + H+ + 9-methyl-trans-dec-2-enoyl-ACP => NAD + 9-methyl-decanoyl-ACP in the cytosol_0. 9-methyl-trans-dec-2-enoyl-ACP:NAD+ oxidoreductase (A-specific) (EC 1.3.1.0), encoded by kb|g.381.peg.448.
- NADPH + H+ + 9-methyl-trans-dec-2-enoyl-ACP => NADP + 9-methyl-decanoyl-ACP in the cytosol_0. 9-methyl-trans-dec-2-enoyl-ACP:NADP+ oxidoreductase (A-specific) (EC 1.3.1.0), encoded by kb|g.381.peg.1901.
- H+ + Malonyl-acyl-carrierprotein- + 4-methyl-pentanoyl-ACP => CO2 + ACP + 6-methyl-3-oxo-heptanoyl-ACP in the cytosol_0. 4-methyl-pentanoyl-ACP:malonyl-[acyl-carrier-protein] C-acyltransferase (decarboxylating) (EC 2.3.1.0), encoded by ((kb|g.381.peg.968) or (kb|g.381.peg.2375) or (kb|g.381.peg.808)) and ((kb|g.381.peg.313) or (kb|g.381.peg.2324) or (kb|g.381.peg.2189) or (kb|g.381.peg.2034)).
- NADPH + H+ + 6-methyl-3-oxo-heptanoyl-ACP <=> NADP + 6-methyl-3-hydroxy-heptanoyl-ACP in the cytosol_0. 6-methyl-3-oxo-heptanoyl-ACP:NADP+ oxidoreductase (EC 1.1.1.0), encoded by (kb|g.381.peg.566) or (kb|g.381.peg.2581) or (kb|g.381.peg.132) or (kb|g.381.peg.512) or (kb|g.381.peg.2178) or (kb|g.381.peg.1142).
- 6-methyl-3-hydroxy-heptanoyl-ACP <=> H2O + 6-methyl-trans-hept-2-enoyl-ACP in the cytosol_0. 6-methyl-3-hydroxy-heptanoyl-ACP hydro-lyase (EC 4.2.1.0), encoded by (kb|g.381.peg.1738) or (kb|g.381.peg.192).
- NADPH + H+ + 6-methyl-trans-hept-2-enoyl-ACP => NADP + 6-methyl-heptanoyl-ACP in the cytosol_0. 6-methyl-trans-hept-2-enoyl-ACP:NADP+ oxidoreductase (A-specific) (EC 1.3.1.0), encoded by kb|g.381.peg.1901.
- NADH + H+ + 6-methyl-trans-hept-2-enoyl-ACP => NAD + 6-methyl-heptanoyl-ACP in the cytosol_0. 6-methyl-trans-hept-2-enoyl-ACP:NAD+ oxidoreductase (A-specific) (EC 1.3.1.0), encoded by kb|g.381.peg.448.
- H+ + Malonyl-acyl-carrierprotein- + 5-methyl-hexanoyl-ACP => CO2 + ACP + 7-methyl-3-oxo-octanoyl-ACP in the cytosol_0. 5-methyl-hexanoyl-ACP:malonyl-[acyl-carrier-protein] C-acyltransferase (decarboxylating) (EC 2.3.1.0), encoded by ((kb|g.381.peg.968) or (kb|g.381.peg.2375) or (kb|g.381.peg.808)) and ((kb|g.381.peg.313) or (kb|g.381.peg.2324) or (kb|g.381.peg.2189) or (kb|g.381.peg.2034)).
- NADPH + H+ + 7-methyl-3-oxo-octanoyl-ACP <=> NADP + 7-methyl-3-hydroxy-octanoyl-ACP in the cytosol_0. 7-methyl-3-oxo-octanoyl-ACP:NADP+ oxidoreductase (EC 1.1.1.0), encoded by (kb|g.381.peg.566) or (kb|g.381.peg.2581) or (kb|g.381.peg.132) or (kb|g.381.peg.512) or (kb|g.381.peg.2178) or (kb|g.381.peg.1142).
- 7-methyl-3-hydroxy-octanoyl-ACP <=> H2O + 7-methyl-trans-oct-2-enoyl-ACP in the cytosol_0. 7-methyl-3-hydroxy-octanoyl-ACP hydro-lyase (EC 4.2.1.0), encoded by (kb|g.381.peg.1738) or (kb|g.381.peg.192).
- NADPH + H+ + 7-methyl-trans-oct-2-enoyl-ACP => NADP + 7-methyl-octanoyl-ACP in the cytosol_0. 7-methyl-trans-oct-2-enoyl-ACP:NADP+ oxidoreductase (A-specific) (EC 1.3.1.0), encoded by kb|g.381.peg.1901.
- NADH + H+ + 7-methyl-trans-oct-2-enoyl-ACP => NAD + 7-methyl-octanoyl-ACP in the cytosol_0. 7-methyl-trans-oct-2-enoyl-ACP:NAD+ oxidoreductase (A-specific) (EC 1.3.1.0), encoded by kb|g.381.peg.448.
- H+ + Malonyl-acyl-carrierprotein- + isobutyryl-ACP => CO2 + ACP + 4-methyl-3-oxo-pentanoyl-ACP in the cytosol_0. 2-methylpropionyl-ACP:malonyl-[acyl-carrier-protein] C-acyltransferase (decarboxylating) (EC 2.3.1.0), encoded by ((kb|g.381.peg.968) or (kb|g.381.peg.2375) or (kb|g.381.peg.808)) and ((kb|g.381.peg.313) or (kb|g.381.peg.2324) or (kb|g.381.peg.2189) or (kb|g.381.peg.2034)).
- NADPH + H+ + 4-methyl-3-oxo-pentanoyl-ACP <=> NADP + 4-methyl-3-hydroxy-pentanoyl-ACP in the cytosol_0. 4-methyl-3-oxo-pentanoyl-ACP:NADP+ oxidoreductase (EC 1.1.1.0), encoded by (kb|g.381.peg.566) or (kb|g.381.peg.2581) or (kb|g.381.peg.132) or (kb|g.381.peg.512) or (kb|g.381.peg.2178) or (kb|g.381.peg.1142).
- 4-methyl-3-hydroxy-pentanoyl-ACP <=> H2O + 4-methyl-trans-pent-2-enoyl-ACP in the cytosol_0. 4-methyl-3-hydroxy-pentanoyl-ACP hydro-lyase (EC 4.2.1.0), encoded by (kb|g.381.peg.1738) or (kb|g.381.peg.192).
- NADPH + H+ + 4-methyl-trans-pent-2-enoyl-ACP => NADP + 4-methyl-pentanoyl-ACP in the cytosol_0. 4-methyl-trans-pent-2-enoyl-ACP:NADP+ oxidoreductase (A-specific) (EC 1.3.1.0), encoded by kb|g.381.peg.1901.
- NADH + H+ + 4-methyl-trans-pent-2-enoyl-ACP => NAD + 4-methyl-pentanoyl-ACP in the cytosol_0. 4-methyl-trans-pent-2-enoyl-ACP:NAD+ oxidoreductase (A-specific) (EC 1.3.1.0), encoded by kb|g.381.peg.448.
- NADPH + H+ + 5-methyl-3-oxo-hexanoyl-ACP <=> NADP + 5-methyl-3-hydroxy-hexanoyl-ACP in the cytosol_0. 5-methyl-3-oxo-hexanoyl-ACP:NADP+ oxidoreductase (EC 1.1.1.0), encoded by (kb|g.381.peg.566) or (kb|g.381.peg.2581) or (kb|g.381.peg.132) or (kb|g.381.peg.512) or (kb|g.381.peg.2178) or (kb|g.381.peg.1142).
- 5-methyl-3-hydroxy-hexanoyl-ACP <=> H2O + 5-methyl-trans-hex-2-enoyl-ACP in the cytosol_0. 5-methyl-3-hydroxy-hexanoyl-ACP hydro-lyase (EC 4.2.1.0), encoded by (kb|g.381.peg.1738) or (kb|g.381.peg.192).
- NADPH + H+ + 5-methyl-trans-hex-2-enoyl-ACP => NADP + 5-methyl-hexanoyl-ACP in the cytosol_0. 5-methyl-trans-hex-2-enoyl-ACP:NADP+ oxidoreductase (A-specific) (EC 1.3.1.0), encoded by kb|g.381.peg.1901.
- NADH + H+ + 5-methyl-trans-hex-2-enoyl-ACP => NAD + 5-methyl-hexanoyl-ACP in the cytosol_0. 5-methyl-trans-hex-2-enoyl-ACP:NAD+ oxidoreductase (A-specific) (EC 1.3.1.0), encoded by kb|g.381.peg.448.
- ATP + 1,2-Diacyl-sn-glycerol ditetradecanoyl <=> ADP + 1,2-ditetradecanoyl-sn-glycerol 3-phosphate in the cytosol_0. diacylglycerol kinase (n-C14:0) (EC 2.7.1.107), encoded by kb|g.381.peg.946.
- CTP + 1,2-ditetradecanoyl-sn-glycerol 3-phosphate <=> PPi + CDP-1,2-ditetradecanoylglycerol in the cytosol_0. CDP-diacylglycerol synthetase (n-C14:0) (EC 2.7.7.41), encoded by kb|g.381.peg.349.
- L-Serine + CDP-1,2-ditetradecanoylglycerol => CMP + H+ + phosphatidylserine ditetradecanoyl in the cytosol_0. Phosphatidylserine syntase (n-C14:0) (EC 2.7.8.8), encoded by kb|g.381.peg.1307.
- 2 H+ + phosphatidylserine ditetradecanoyl <=> CO2 + phosphatidylethanolamine ditetradecanoyl in the cytosol_0. Phosphatidylserine decarboxylase (n-C14:0) (EC 4.1.1.65), encoded by kb|g.381.peg.643.
- CTP + 1,2-dioctadecanoyl-sn-glycerol 3-phosphate <=> PPi + CDP-1,2-dioctadecanoylglycerol in the cytosol_0. CDP-diacylglycerol synthetase (n-C18:0) (EC 2.7.7.41), encoded by kb|g.381.peg.349.
- L-Serine + CDP-1,2-dioctadecanoylglycerol => CMP + H+ + phosphatidylserine dioctadecanoyl in the cytosol_0. Phosphatidylserine syntase (n-C18:0) (EC 2.7.8.8), encoded by kb|g.381.peg.1307.
- 2 H+ + phosphatidylserine dioctadecanoyl <=> CO2 + phosphatidylethanolamine dioctadecanoyl in the cytosol_0. Phosphatidylserine decarboxylase (n-C18:0) (EC 4.1.1.65), encoded by kb|g.381.peg.643.
- ATP + 1,2-Diacyl-sn-glycerol dioctadecanoyl <=> ADP + 1,2-dioctadecanoyl-sn-glycerol 3-phosphate in the cytosol_0. diacylglycerol kinase (n-C18:0) (EC 2.7.1.107), encoded by kb|g.381.peg.946.
- CTP + 1,2-dioctadec-11-enoyl-sn-glycerol 3-phosphate <=> PPi + CDP-1,2-dioctadec-11-enoylglycerol in the cytosol_0. CDP-diacylglycerol synthetase (n-C18:1) (EC 2.7.7.41), encoded by kb|g.381.peg.349.
- L-Serine + CDP-1,2-dioctadec-11-enoylglycerol => CMP + H+ + phosphatidylserine dioctadec-11-enoyl in the cytosol_0. Phosphatidylserine syntase (n-C18:1) (EC 2.7.8.8), encoded by kb|g.381.peg.1307.
- 2 H+ + phosphatidylserine dioctadec-11-enoyl <=> CO2 + phosphatidylethanolamine dioctadec-11-enoyl in the cytosol_0. Phosphatidylserine decarboxylase (n-C18:1) (EC 4.1.1.65), encoded by kb|g.381.peg.643.
- ATP + 1,2-Diacyl-sn-glycerol dioctadec-11-enoyl <=> ADP + 1,2-dioctadec-11-enoyl-sn-glycerol 3-phosphate in the cytosol_0. diacylglycerol kinase (n-C18:1) (EC 2.7.1.107), encoded by kb|g.381.peg.946.
- Myristoyl-CoA + 1-tetradecanoyl-sn-glycerol 3-phosphate => CoA + 1,2-ditetradecanoyl-sn-glycerol 3-phosphate in the cytosol_0. myristoyl-1-acylglycerol-3-phosphate O-acyltransferase (EC 2.3.1.51), encoded by (kb|g.381.peg.2710) or (kb|g.381.peg.2378).
- L-Serine + Homocysteine <=> H2O + Cystathionine in the cytosol_0. L-Serine hydro-lyase (adding homocysteine) (EC 4.2.1.22), encoded by kb|g.381.peg.160.
- H2O + Adenosine 3-5-bisphosphate => Phosphate + AMP + H+ in the cytosol_0. Adenosine 3',5'-bisphosphate 3'(2')-phosphohydrolase (EC 3.1.3.7), encoded by kb|g.381.peg.1830.
- FADH2 + Ubiquinone-8 => FAD + Ubiquinol-8 in the cytosol_0. succinate dehyrdogenase, encoded by (kb|g.381.peg.2689) and (kb|g.381.peg.2107).
- Dodecanoyl-ACP + 1-dodecanoyl-sn-glycerol 3-phosphate => ACP + 1,2-didodecanoyl-sn-glycerol 3-phosphate in the cytosol_0. 1-tetradecanoyl-sn-glycerol 3-phosphate O-acyltransferase (n-C12:0) (EC 2.3.1.51), encoded by (kb|g.381.peg.2710) or (kb|g.381.peg.2378).
- NADP + Protein dithiol <=> NADPH + H+ + Protein disulfide in the cytosol_0. NADPH:protein-disulfide oxidoreductase (EC 1.8.1.8), encoded by kb|g.381.peg.1288.
- Isopentenyldiphosphate + pendp <=> PPi + all-trans-Hexaprenyl diphosphate in the cytosol_0. PPTT (EC 2.5.1.-, 2.5.1.33), encoded by kb|g.381.peg.35.
- Isopentenyldiphosphate + all-trans-Hexaprenyl diphosphate <=> PPi + all-trans-Heptaprenyl diphosphate in the cytosol_0. trans-hexaprenyltranstransferase (EC 2.5.1.-, 2.5.1.30), encoded by kb|g.381.peg.35.
- Isopentenyldiphosphate + all-trans-Heptaprenyl diphosphate => PPi + Farnesylfarnesylgeraniol in the cytosol_0. rxn12008 (EC 2.5.1.-), encoded by kb|g.381.peg.35.
- Palmitoyl-CoA + 1-hexadecanoyl-sn-glycerol 3-phosphate => CoA + 1,2-dihexadecanoyl-sn-glycerol 3-phosphate in the cytosol_0. palmitoyl-1-acylglycerol-3-phosphate O-acyltransferase (EC 2.3.1.51), encoded by (kb|g.381.peg.2710) or (kb|g.381.peg.2378).
- ATP + CoA + H+ + fa6 => PPi + AMP + fa6coa in the cytosol_0. FACOAL160(ISO) (EC 6.2.1.3), encoded by kb|g.381.peg.83.
- fa6coa + 1-isohexadecanoyl-sn-glycerol 3-phosphate => CoA + 1,2-diisohexadecanoyl-sn-glycerol 3-phosphate in the cytosol_0. isohexadecanoyl-1-acylglycerol-3-phosphate O-acyltransferase (EC 2.3.1.51), encoded by (kb|g.381.peg.2710) or (kb|g.381.peg.2378).
- CTP + 1,2-diisohexadecanoyl-sn-glycerol 3-phosphate <=> PPi + CDP-1,2-diisohexadecanoylglycerol in the cytosol_0. isohexadecanoyl-phosphatidate cytidylyltransferase (EC 2.7.7.41), encoded by kb|g.381.peg.349.
- L-Serine + CDP-1,2-diisohexadecanoylglycerol => CMP + H+ + Diisohexadecanoylphosphatidylserine in the cytosol_0. isohexadecanoyl-CDPdiacylglycerol-serine O-phosphatidyltransferase (EC 2.7.8.8), encoded by kb|g.381.peg.1307.
- 2 H+ + Diisohexadecanoylphosphatidylserine <=> CO2 + Diisohexadecanoylphosphatidylethanolamine in the cytosol_0. isohexadecanoyl-phosphatidylserine decarboxylase (EC 4.1.1.65), encoded by kb|g.381.peg.643.
- ATP + 1,2-Diisohexadecanoyl-sn-glycerol <=> ADP + 1,2-diisohexadecanoyl-sn-glycerol 3-phosphate in the cytosol_0. isohexadecanoyl-Diacylglycerol kinase (EC 2.7.1.107), encoded by kb|g.381.peg.946.
- NAD + Dihydrolipoamide <=> NADH + H+ + Lipoamide in the cytosol_0. Dihydrolipoamide:NAD+ oxidoreductase (EC 1.8.1.4), encoded by (kb|g.381.peg.1244) or (kb|g.381.peg.762) or (kb|g.381.peg.1244).
- H2O + ATP + GTP + Sulfate <=> Phosphate + PPi + GDP + APS in the cytosol_0. Sulfate adenyltransferase, encoded by (kb|g.381.peg.756) and (kb|g.381.peg.752).
- APS + trdrd => AMP + Sulfite + trdox in the cytosol_0. APSPTi (EC 1.8.4.10), encoded by (kb|g.381.peg.927) and unknown gene.
- H2O + trdox + Peptide-L-methionine <=> trdrd + Peptide-L-methionine (R)-S-oxide in the cytosol_0. peptide-methionine:thioredoxin-disulfide S-oxidoreductase (EC 1.8.4.12), encoded by (kb|g.381.peg.1379) or (kb|g.381.peg.1502).
- H2O2 + trdrd => 2 H2O + trdox in the cytosol_0. hydrogen peroxide reductase (thioredoxin) (EC 1.11.1.-), encoded by (kb|g.381.peg.1292) or (kb|g.381.peg.138) or (kb|g.381.peg.1982).
- => RNA transcription in the cytosol_0. RNA transcription, encoded by (kb|g.381.peg.259) and ((kb|g.381.peg.1910) or (kb|g.381.peg.1811)) and (kb|g.381.peg.2454) and unknown gene and (kb|g.381.peg.935) and unknown gene and (kb|g.381.peg.1127) and (kb|g.381.peg.1816) and unknown genes and (kb|g.381.peg.2368) and (kb|g.381.peg.1053).
- Palmitoyl-ACP + 1-hexadecanoyl-sn-glycerol 3-phosphate => ACP + 1,2-dihexadecanoyl-sn-glycerol 3-phosphate in the cytosol_0. 1-hexadecanoyl-sn-glycerol 3-phosphate O-acyltransferase (n-C16:0) (EC 2.3.1.51), encoded by (kb|g.381.peg.2710) or (kb|g.381.peg.2378).
- ATP + CoA + H+ + fa11 => PPi + AMP + fa11coa in the cytosol_0. FACOAL170(ISO) (EC 6.2.1.3), encoded by kb|g.381.peg.83.
- Acetyl-CoA + Maltose => CoA + Acetyl-maltose in the cytosol_0. Acetyl-CoA:maltose O-acetyltransferase (EC 2.3.1.79), encoded by kb|g.381.peg.1746.
- Citrate <=> Isocitrate in the cytosol_0. citrate hydro-lyase (EC 4.2.1.3), encoded by unknown genes and (kb|g.381.peg.1328).
- H2O + NG,NG-Dimethyl-L-arginine => Citrulline + (CH3)2NH in the cytosol_0. NG,NG-Dimethyl-L-arginine dimethylamidohydrolase (EC 3.5.3.18), encoded by kb|g.381.peg.79.
- ATP + CoA + H+ + fa1 => PPi + AMP + fa1coa in the cytosol_0. FACOAL140(ISO) (EC 6.2.1.3), encoded by kb|g.381.peg.83.
- fa1coa + 1-isotetradecanoyl-sn-glycerol 3-phosphate => CoA + 1,2-diisotetradecanoyl-sn-glycerol 3-phosphate in the cytosol_0. isotetradecanoyl-1-acylglycerol-3-phosphate O-acyltransferase (EC 2.3.1.51), encoded by (kb|g.381.peg.2710) or (kb|g.381.peg.2378).
- ATP + 1,2-Diacyl-sn-glycerol ditetradec-7-enoyl <=> ADP + 1,2-ditetradec-7-enoyl-sn-glycerol 3-phosphate in the cytosol_0. diacylglycerol kinase (n-C14:1) (EC 2.7.1.107), encoded by kb|g.381.peg.946.
- CTP + 1,2-ditetradec-7-enoyl-sn-glycerol 3-phosphate <=> PPi + CDP-1,2-ditetradec-7-enoylglycerol in the cytosol_0. CDP-diacylglycerol synthetase (n-C14:1) (EC 2.7.7.41), encoded by kb|g.381.peg.349.
- L-Serine + CDP-1,2-ditetradec-7-enoylglycerol => CMP + H+ + phosphatidylserine ditetradec-7-enoyl in the cytosol_0. Phosphatidylserine syntase (n-C14:1) (EC 2.7.8.8), encoded by kb|g.381.peg.1307.
- 2 H+ + phosphatidylserine ditetradec-7-enoyl <=> CO2 + phosphatidylethanolamine ditetradec-7-enoyl in the cytosol_0. Phosphatidylserine decarboxylase (n-C14:1) (EC 4.1.1.65), encoded by kb|g.381.peg.643.
- dATP + GMP <=> GDP + dADP in the cytosol_0. guanylate kinase (GMP:dATP), encoded by kb|g.381.peg.2416.
- ATP + CoA + H+ + fa4 => PPi + AMP + fa4coa in the cytosol_0. FACOAL150(anteiso) (EC 6.2.1.3), encoded by kb|g.381.peg.83.
- fa4coa + 1-anteisopentadecanoyl-sn-glycerol 3-phosphate => CoA + 1,2-dianteisopentadecanoyl-sn-glycerol 3-phosphate in the cytosol_0. anteisopentadecanoyl-1-acylglycerol-3-phosphate O-acyltransferase (EC 2.3.1.51), encoded by (kb|g.381.peg.2710) or (kb|g.381.peg.2378).
- ATP + 1,2-Dianteisopentadecanoyl-sn-glycerol <=> ADP + 1,2-dianteisopentadecanoyl-sn-glycerol 3-phosphate in the cytosol_0. anteisopentadecanoyl-Diacylglycerol kinase (EC 2.7.1.107), encoded by kb|g.381.peg.946.
- CTP + 1,2-dianteisopentadecanoyl-sn-glycerol 3-phosphate <=> PPi + CDP-1,2-dianteisopentadecanoylglycerol in the cytosol_0. anteisopentadecanoyl-phosphatidate cytidylyltransferase (EC 2.7.7.41), encoded by kb|g.381.peg.349.
- L-Serine + CDP-1,2-dianteisopentadecanoylglycerol => CMP + H+ + Dianteisopentadecanoylphosphatidylserine in the cytosol_0. anteisopentadecanoyl-CDPdiacylglycerol-serine O-phosphatidyltransferase (EC 2.7.8.8), encoded by kb|g.381.peg.1307.
- 2 H+ + Dianteisopentadecanoylphosphatidylserine <=> CO2 + Dianteisopentadecanoylphosphatidylethanolamine in the cytosol_0. anteisopentadecanoyl-phosphatidylserine decarboxylase (EC 4.1.1.65), encoded by kb|g.381.peg.643.
- Hexadecenoyl-ACP + 1-hexadec-9-enoyl-sn-glycerol 3-phosphate => ACP + 1,2-dihexadec-9-enoyl-sn-glycerol 3-phosphate in the cytosol_0. 1-hexadec-7-enoyl-sn-glycerol 3-phosphate O-acyltransferase (n-C16:1) (EC 2.3.1.51), encoded by (kb|g.381.peg.2710) or (kb|g.381.peg.2378).
- AMP + H+ + Triphosphate <=> ADP + PPi in the cytosol_0. adenylate kinase (Inorganic triphosphate), encoded by kb|g.381.peg.565.
- 4a-Hydroxytetrahydrobiopterin <=> H2O + Dihydrobiopterin in the cytosol_0. 4a-hydroxytetrahydrobiopterin hydro-lyase (EC 4.2.1.96), encoded by kb|g.381.peg.1366.
- ATP + CoA + H+ + fa12 => PPi + AMP + fa12coa in the cytosol_0. FACOAL170(anteiso) (EC 6.2.1.3), encoded by kb|g.381.peg.83.
- NAD + 3-Hydroxyisobutyrate <=> NADH + H+ + 3-Oxo-2-methylpropanoate in the cytosol_0. 3-Hydroxy-2-methylpropanoate:NAD+ oxidoreductase (EC 1.1.1.31), encoded by kb|g.381.peg.821.
- H2O + gly-pro-L => Glycine + H+ + L-Proline in the cytosol_0. aminopeptidase, encoded by (kb|g.381.peg.1351) or (kb|g.381.peg.2652) or (kb|g.381.peg.2652) or (kb|g.381.peg.1121).
- H2O + Ala-Leu => L-Alanine + L-Leucine in the cytosol_0. aminopeptidase (EC 3.4.13.18), encoded by (kb|g.381.peg.1351) or (kb|g.381.peg.2652) or (kb|g.381.peg.2652) or (kb|g.381.peg.1121).
- Tetradecenoyl-ACP + 1-tetradec-7-enoyl-sn-glycerol 3-phosphate => ACP + 1,2-ditetradec-7-enoyl-sn-glycerol 3-phosphate in the cytosol_0. 1-tetradec-7-enoyl-sn-glycerol 3-phosphate O-acyltransferase (n-C14:1) (EC 2.3.1.51), encoded by (kb|g.381.peg.2710) or (kb|g.381.peg.2378).
- ATP + CoA + H+ + octadecenoate => PPi + AMP + Octadecenoyl-CoA in the cytosol_0. fatty-acid--CoA ligase (octadecenoate), encoded by kb|g.381.peg.83.
- H2O + Glycerone-phosphate => Phosphate + H+ + Glycerone in the cytosol_0. Glycerone phosphate phosphohydrolase (alkaline optimum) (EC 3.1.3.1, 3.1.3.2), encoded by kb|g.381.peg.750.
- ATP + CoA + H+ + hexadecenoate => PPi + AMP + Hexadecenoyl-CoA in the cytosol_0. fatty-acid--CoA ligase (hexadecenoate), peroxisomal, encoded by kb|g.381.peg.83.
- strcoa + 1-octadecanoyl-sn-glycerol 3-phosphate => CoA + 1,2-dioctadecanoyl-sn-glycerol 3-phosphate in the cytosol_0. stearoyl-1-acylglycerol-3-phosphate O-acyltransferase (EC 2.3.1.51), encoded by (kb|g.381.peg.2710) or (kb|g.381.peg.2378).
- O2 + 4 H+ + 4 Cytochrome c2+ <=> 2 H2O + 4 Cytochrome c3+ in the cytosol_0. Ferrocytochrome-c:oxygen oxidoreductase (EC 1.7.2.1, 1.9.3.1), encoded by (kb|g.381.peg.1178) or (kb|g.381.peg.1308) or (kb|g.381.peg.1033).
- O2 + 2 2-Methylbutyryl-CoA => 2 H2O + 2 Tiglyl-CoA in the cytosol_0. (S)-2-methylbutanoyl-CoA:oxygen 2,3-oxidoreductase (EC 1.3.99.2), encoded by (kb|g.381.peg.522) or (kb|g.381.peg.157).
- H2O + 5-Hydroxyisourate => CO2 + (R)-Allantoin in the cytosol_0. rxn04132, encoded by unknown gene.
- H2O + 5-Hydroxyisourate => CO2 + Allantoin in the cytosol_0. rxn04133, encoded by unknown gene.
- O2 + 2 2-Octaprenylphenol => 2 2-Octaprenyl-6-hydroxyphenol in the cytosol_0. 2-octaprenylphenol hydroxylase, encoded by unknown gene.
- O2 + 2-Octaprenyl-6-methoxyphenol => H2O + 2-Octaprenyl-6-methoxy-1,4-benzoquinone in the cytosol_0. 2-octaprenyl-6-methoxyphenol hydroxylase, encoded by unknown gene.
- H+ + ocdca + Glycerophosphoglycerol => H2O + 2-Acyl-sn-glycero-3-phosphoglycerol octadecanoyl in the cytosol_0. Lysophospholipase L2 (2-acylglycerophosphoglycerol, n-C18:0) (EC 3.1.1.5), encoded by unknown gene.
- H+ + ocdca + 2-Acyl-sn-glycero-3-phosphoglycerol octadecanoyl => H2O + Phosphatidylglycerol dioctadecanoyl in the cytosol_0. Phospholipase A1 (phosphatidylglycerol, n-C18:0) (periplasm) (EC 3.1.1.32), encoded by unknown gene.
- ATP + heptosyl-heptosyl-kdo2-lipidA => ADP + phospho-heptosyl-heptosyl-kdo2-lipidA in the cytosol_0. LPS heptose kinase I (LPS core synthesis), encoded by unknown gene.
- ADP-L-glycero-D-manno-heptose + phospho-heptosyl-heptosyl-kdo2-lipidA => ADP + heptosyl-phospho-heptosyl-heptosyl-kdo2-lipidA in the cytosol_0. heptosyltransferase III (LPS core synthesis), encoded by unknown gene.
- ATP + heptosyl-phospho-heptosyl-heptosyl-kdo2-lipidA => ADP + phospho-heptosyl-phospho-heptosyl-heptosyl-kdo2-lipidA in the cytosol_0. LPS heptose kinase II (LPS core synthesis), encoded by unknown gene.
- CMP-KDO + phospho-heptosyl-phospho-heptosyl-heptosyl-kdo2-lipidA => CMP + kdo-phospho-heptosyl-phospho-heptosyl-heptosyl-kdo2-lipidA in the cytosol_0. 3-deoxy-D-manno-octulosonic acid transferase III (LPS core biosynthesis), encoded by unknown gene.
- dTDP-rhamnose + kdo-phospho-heptosyl-phospho-heptosyl-heptosyl-kdo2-lipidA => dTDP + inner core oligosaccharide lipid A in the cytosol_0. rhamnosyltransferase I (LPS core biosynthesis), encoded by unknown gene.
- UDP-glucose + inner core oligosaccharide lipid A => UDP + glucosyl-inner core oligosaccharide lipid A in the cytosol_0. glucosyltransferase I (LPS core synthesis), encoded by unknown gene.
- UDP-glucose + glucosyl-inner core oligosaccharide lipid A => UDP + galactosyl-glucosyl-inner core oligosaccharide lipid A in the cytosol_0. galactosyltransferase I (LPS core synthesis), encoded by unknown gene.
- UDP-glucose + galactosyl-glucosyl-inner core oligosaccharide lipid A => UDP + glucosyl-galactosyl-glucosyl-inner core oligosaccharide lipid A in the cytosol_0. glucosyltransferase II (LPS core synthesis), encoded by unknown gene.
- UDP-glucose + glucosyl-galactosyl-glucosyl-inner core oligosaccharide lipid A => UDP + glucosyl-glucosyl-galactosyl-glucosyl-inner core oligosaccharide lipid A in the cytosol_0. glucosyltransferase III (LPS core synthesis), encoded by unknown gene.
- ADP-L-glycero-D-manno-heptose + glucosyl-glucosyl-galactosyl-glucosyl-inner core oligosaccharide lipid A => ADP + core oligosaccharide lipid A in the cytosol_0. heptosyltransferase IV (LPS core synthesis), encoded by unknown gene.
- Fumarate + Menaquinol 8 <=> Succinate + Menaquinone 8 in the cytosol_0. fumarate reductase (EC 1.3.99.1), encoded by ((kb|g.381.peg.2689) and (kb|g.381.peg.2107)) or (kb|g.381.peg.2107).
- Fumarate + 2-Demethylmenaquinol 8 <=> Succinate + 2-Demethylmenaquinone 8 in the cytosol_0. fumarate reductase (EC 1.3.99.1), encoded by ((kb|g.381.peg.2689) and (kb|g.381.peg.2107)) or (kb|g.381.peg.2107).
- NADH + H+ + 2-Demethylmenaquinone 8 => NAD + 2-Demethylmenaquinol 8 in the cytosol_0. NADH dehydrogenase (demethylmenaquinone-8 & 0 protons) (EC 1.6.5.2, 1.6.5.3), encoded by kb|g.381.peg.223.
- S-Adenosyl-L-methionine + 2-Demethylmenaquinone 8 => S-Adenosyl-homocysteine + H+ + Menaquinone 8 in the cytosol_0. S-adenosylmethione:2-demethylmenaquinone methyltransferase, encoded by unknown gene.
- S-Adenosyl-homocysteine + H+ + Menaquinone 7 => S-Adenosyl-L-methionine + 2dmmq7 in the cytosol_0. S-adenosylmethione:2-demthylmenaquinone methyltransferase (menaquinone 7), encoded by unknown gene.
- S-Adenosyl-L-methionine + S + Dethiobiotin => L-Methionine + H+ + BIOT + 5'-Deoxyadenosine in the cytosol_0. Biotin synthase (EC 2.8.1.6), encoded by kb|g.381.peg.2374.
- NADH + CO2 + PPi + 2dmmq7 => NAD + 1-4-Dihydroxy-2-naphthoate + all-trans-Heptaprenyl diphosphate in the cytosol_0. DHNAOT7, encoded by unknown gene.
- CoA + 1-4-Dihydroxy-2-naphthoate => Succinylbenzoyl-CoA in the cytosol_0. O-Succinylbenzoyl-CoA 1,4-dihydroxy-2-naphthoate-lyase (EC 4.1.3.36), encoded by unknown gene.
- NADH + H+ + Menaquinone 8 => NAD + Menaquinol 8 in the cytosol_0. NADH dehydrogenase (menaquinone-8 & 0 protons) (EC 1.6.5.3), encoded by kb|g.381.peg.223.
- S-Dihydroorotate + Menaquinone 8 => Orotate + Menaquinol 8 in the cytosol_0. dihydroorotic acid (menaquinone-8) (EC 1.3.3.1), encoded by kb|g.381.peg.483.
- Acetyl-CoA + Carboxybiotin-carboxyl-carrier protein => Malonyl-CoA + Holo-[carboxylase] in the cytosol_0. Acetyl-CoA:carbon-dioxide ligase (ADP-forming) (EC 6.4.1.2), encoded by (kb|g.381.peg.1315) and (kb|g.381.peg.696).
- ATP + H2CO3 + Holo-[carboxylase] <=> ADP + Phosphate + H+ + Carboxybiotin-carboxyl-carrier protein in the cytosol_0. biotin-carboxyl-carrier-protein:carbon-dioxide ligase (ADP-forming) (EC 6.3.4.14), encoded by ((kb|g.381.peg.2531) or (kb|g.381.peg.1330)) and (kb|g.381.peg.2220) and unknown gene and (kb|g.381.peg.45).